SRR9275282.asm1 (Gibbons-Lab/2021_microbiome_course_data): Energy Production and Conversion
Organism: an organism or community that the file does not name
5 reactions and 4 genes.
The model file names no subsystems; reactions are grouped by the subsystem or pathway that their identifiers have in BiGG, VMH, KEGG or MetaCyc, so a group may be only a fragment of its pathway.

1. Acetyl-CoA synthetase
   Acetate + ATP + Coenzyme A => Acetyl-CoA + AMP + Diphosphate  (cytosol)
   Genes: k141_190_4

2. Isocitrate:NADP+ oxidoreductase (decarboxylating)
   Isocitrate + Nicotinamide adenine dinucleotide phosphate <=> H+ + Nicotinamide adenine dinucleotide phosphate - reduced + Oxalosuccinate  (cytosol)
   Genes: k141_148_109

3. Oxalosuccinate carboxy-lyase (2-oxoglutarate-forming)
   H+ + Oxalosuccinate => 2-Oxoglutarate + CO2  (cytosol)
   Genes: k141_148_109

4. Phosphofructokinase (s7p)
   ATP + Sedoheptulose 7-phosphate => ADP + Sedoheptulose 1,7-bisphosphate + H+  (cytosol)
   Genes: k141_148_84

5. Succinate dehydrogenase dehydrogenase (menaquinone 8 as acceptor)
   Flavin adenine dinucleotide oxidized + 2 H+ + Menaquinone 7 + Succinate => Flavin adenine dinucleotide reduced + Fumarate + Menaquinol 7  (cytosol)
   Genes: k141_76_57

Genes: k141_190_4, k141_148_109, k141_148_84, k141_76_57